UREA CYCLE/AMINO GROUP METABOLISM in an organism or community that the file does not name
Subsystem of iCHO_K1_used (KontoravdiLab/Bilevel-strain-design), a genome-scale metabolic model of an organism or community that the file does not name. It holds 3 reactions and 11 genes.

1. HCO3 equilibration reaction (HCO3E), EC 4.2.1.1
   H2O + CO2 <-> H+ + Bicarbonate  (cytosol)
   Genes: (100774844) or (100774549) or (100772227) or (100771949) or (100760390) or (100769849) or (100772435)

2. HCO3 equilibration reaction, mitochondrial (HCO3Em), EC 4.2.1.1
   H2O + CO2 <-> H+ + Bicarbonate  (mitochondrion)
   Genes: (100755419) or (100768750)

3. pyrroline-5-carboxylate reductase (P5CRx), EC 1.5.1.2, 1.5.99.8
   2 H+ + 1-Pyrroline-5-carboxylate + NADH(2-) -> L-proline + NAD(1-)  (cytosol)
   Genes: (100751666) or (100758600)

Genes: 100774844, 100774549, 100772227, 100771949, 100760390, 100769849, 100772435, 100755419, 100768750, 100751666, 100758600